One subsystem of 262_or_mb1_mdr_rdr_dp_mb2_lib_bz_fix (JorgeAEP/JorgeEspejel_MasterThesis), a genome-scale metabolic model of an organism or community that the file does not name: 11 reactions and 6 genes.
The model file names no subsystems; reactions are grouped by the subsystem or pathway that their identifiers have in BiGG, VMH, KEGG or MetaCyc, so a group may be only a fragment of its pathway.

1. TNT nitroreductase 4 Hydroxylamino 2 6 dinitrotoluene
   H+ + 2 NADPH + 2 4 6 Trinitrotoluene → 4 Hydroxylamino 2 6 dinitrotoluene + H2O + 2 NADP+  (cytosol)
   Genes: HEJEAJ_01452 or HEJEAJ_02187 or HEJEAJ_02864

2. 2 4 6 dinitrotoluene meisenheimer dihydrideTNT derived hydroxylamines condensation
   4 Hydroxylamino 2 6 dinitrotoluene + 2 4 6 trinitrotoluene Meisenheimer dihydride complex → N N bis 3 5 dinitrotolyl amine + H2O + Nitrite  (cytosol)
   Genes: none (spontaneous)

3. N N bis 3 5 dinitrotolyl  amine extrusion pump
   N N bis 3 5 dinitrotolyl amine [cytosol] + H+ [periplasm] → N N bis 3 5 dinitrotolyl amine [extracellular space] + H+ [cytosol]
   Genes: HEJEAJ_02744 and HEJEAJ_02745 and HEJEAJ_02747

4. TNT nitroreductase 4 Hydroxylamino 2 6 dinitrotoluene
   H+ + 2 NADH + 2 4 6 Trinitrotoluene → 4 Hydroxylamino 2 6 dinitrotoluene + H2O + 2 NAD+  (cytosol)
   Genes: HEJEAJ_02187

5. TNT nitroreductase 2 Hydroxylamino 4 6 dinitrotoluene
   H+ + 2 NADPH + 2 4 6 Trinitrotoluene → 2 Hydroxylamino 4 6 dinitrotoluene + H2O + 2 NADP+  (cytosol)
   Genes: HEJEAJ_01452 or HEJEAJ_02187 or HEJEAJ_02864

6. 2 4 6 dinitrotoluene meisenheimer dihydrideTNT derived hydroxylamines condensation
   2 Hydroxylamino 4 6 dinitrotoluene + 2 4 6 trinitrotoluene Meisenheimer dihydride complex → N 2 methyl 3 5 dinitrophenyl 4 methyl 3 5 dinitroaniline + H2O + Nitrite  (cytosol)
   Genes: none (spontaneous)

7. N  2 methyl 3 5 dinitrophenyl  4 methyl 3 5 dinitroaniline extrusion pump
   N 2 methyl 3 5 dinitrophenyl 4 methyl 3 5 dinitroaniline [cytosol] + H+ [periplasm] → N 2 methyl 3 5 dinitrophenyl 4 methyl 3 5 dinitroaniline [extracellular space] + H+ [cytosol]
   Genes: HEJEAJ_02744 and HEJEAJ_02745 and HEJEAJ_02747

8. TNT nitroreductase 2 Hydroxylamino 4 6 dinitrotoluene
   H+ + 2 NADH + 2 4 6 Trinitrotoluene → 2 Hydroxylamino 4 6 dinitrotoluene + H2O + 2 NAD+  (cytosol)
   Genes: HEJEAJ_02187

9. TNT nitroreductase Meisenheimer monohydride complex forming
   H+ + NADPH + 2 2 4 6 Trinitrotoluene → NADP+ + 2 2 4 6 Trinitrotoluene Meisenheimer monohydride complex  (cytosol)
   Genes: HEJEAJ_01452

10. TNT nitroreductase Meisenheimer dihydride complex forming
   H+ + NADPH + 2 2 4 6 Trinitrotoluene Meisenheimer monohydride complex → NADP+ + 2 2 4 6 trinitrotoluene Meisenheimer dihydride complex  (cytosol)
   Genes: HEJEAJ_01452

11. 2 4 6 trinitrotoluene extrusion pump
   H+ [periplasm] + 2 4 6 Trinitrotoluene [cytosol] → H+ [cytosol] + 2 4 6 Trinitrotoluene [extracellular space]
   Genes: HEJEAJ_02744 and HEJEAJ_02745 and HEJEAJ_02747

Subsystem: Xenobiotic tolerance